A KEGG organism pathway
Organism: Kitasatospora aureofaciens (Prokaryotes > Bacteria > Actinomycetota > Kitasatospora)
Derived from the reference map by orthology, which does not show that the pathway is active here.

## Reaction sequence 1
1. Pyruvate => (S)-2-Acetolactate. (S)-2-Acetolactate + CO2 <=> 2 Pyruvate (R00226, EC 2.2.1.6). Catalysed by acetolactate synthase I/II/III large subunit: B6264_06450; acetolactate synthase I/III small subunit: B6264_06445.
2. (S)-2-Acetolactate <=> 3-Hydroxy-3-methyl-2-oxobutanoic acid (R05071, EC 1.1.1.86). Catalysed by ketol-acid reductoisomerase: B6264_06440.
3. 3-Hydroxy-3-methyl-2-oxobutanoic acid => (R)-2,3-Dihydroxy-3-methylbutanoate. (R)-2,3-Dihydroxy-3-methylbutanoate + NADP+ <=> 3-Hydroxy-3-methyl-2-oxobutanoic acid + NADPH + H+ (R04440, EC 1.1.1.86). Catalysed by ketol-acid reductoisomerase: B6264_06440.
* Alternative to steps 2-3: (S)-2-Acetolactate => (R)-2,3-Dihydroxy-3-methylbutanoate. (R)-2,3-Dihydroxy-3-methylbutanoate + NADP+ <=> (S)-2-Acetolactate + NADPH + H+ (R04439, EC 1.1.1.86). Catalysed by ketol-acid reductoisomerase: B6264_06440.
4. (R)-2,3-Dihydroxy-3-methylbutanoate => 3-Methyl-2-oxobutanoic acid. (R)-2,3-Dihydroxy-3-methylbutanoate <=> 3-Methyl-2-oxobutanoic acid + H2O (R04441, EC 4.2.1.9). Catalysed by dihydroxy-acid dehydratase: B6264_13560.
5. 3-Methyl-2-oxobutanoic acid <=> L-Valine. L-Valine + 2-Oxoglutarate <=> 3-Methyl-2-oxobutanoic acid + L-Glutamate (R01214, EC 2.6.1.42). Catalysed by branched-chain amino acid aminotransferase: B6264_06405, B6264_21550.
6. New starting compound: 2-Oxobutanoate => (S)-2-Aceto-2-hydroxybutanoate. Pyruvate + 2-Oxobutanoate <=> (S)-2-Aceto-2-hydroxybutanoate + CO2 (R08648, EC 2.2.1.6). Catalysed by acetolactate synthase I/II/III large subunit: B6264_06450; acetolactate synthase I/III small subunit: B6264_06445.
7. (S)-2-Aceto-2-hydroxybutanoate <=> (R)-3-Hydroxy-3-methyl-2-oxopentanoate (R05069, EC 1.1.1.86). Catalysed by ketol-acid reductoisomerase: B6264_06440.
8. (R)-3-Hydroxy-3-methyl-2-oxopentanoate => (R)-2,3-Dihydroxy-3-methylpentanoate. (R)-2,3-Dihydroxy-3-methylpentanoate + NADP+ <=> (R)-3-Hydroxy-3-methyl-2-oxopentanoate + NADPH + H+ (R05068, EC 1.1.1.86). Catalysed by ketol-acid reductoisomerase: B6264_06440.
9. (R)-2,3-Dihydroxy-3-methylpentanoate => (S)-3-Methyl-2-oxopentanoic acid. (R)-2,3-Dihydroxy-3-methylpentanoate <=> (S)-3-Methyl-2-oxopentanoic acid + H2O (R05070, EC 4.2.1.9). Catalysed by dihydroxy-acid dehydratase: B6264_13560.
10. (S)-3-Methyl-2-oxopentanoic acid <=> L-Isoleucine. L-Isoleucine + 2-Oxoglutarate <=> (S)-3-Methyl-2-oxopentanoic acid + L-Glutamate (R02199, EC 2.6.1.42). Catalysed by branched-chain amino acid aminotransferase: B6264_06405, B6264_21550.

## Reaction sequence 2
1. Oxaloacetate + Acetyl-CoA => Citrate. Citrate + CoA <=> Acetyl-CoA + H2O + Oxaloacetate (R00351, EC 2.3.3.1). Catalysed by citrate synthase: B6264_05285, B6264_09340.
2. Citrate => Isocitrate. Citrate <=> cis-Aconitate + H2O (R01325, EC 4.2.1.3). Catalysed by aconitate hydratase: B6264_17040. Then: Isocitrate <=> cis-Aconitate + H2O (R01900, EC 4.2.1.3). Catalysed by aconitate hydratase: B6264_17040. Alternatively: Citrate <=> Isocitrate (R01324, EC 4.2.1.3). Catalysed by aconitate hydratase: B6264_17040.
3. Isocitrate => 2-Oxoglutarate. Isocitrate + NADP+ <=> Oxalosuccinate + NADPH + H+ (R01899, EC 1.1.1.42). Catalysed by isocitrate dehydrogenase: B6264_27925. Then: Oxalosuccinate <=> 2-Oxoglutarate + CO2 (R00268, EC 1.1.1.42). Catalysed by isocitrate dehydrogenase: B6264_27925. Alternatively: Isocitrate + NADP+ <=> 2-Oxoglutarate + CO2 + NADPH + H+ (R00267, EC 1.1.1.42). Catalysed by isocitrate dehydrogenase: B6264_27925.

## Reaction sequence 3
1. L-Glutamate => N-Acetyl-L-glutamate. Acetyl-CoA + L-Glutamate <=> CoA + N-Acetyl-L-glutamate (R00259, EC 2.3.1.1). Catalysed by amino-acid N-acetyltransferase: B6264_13445; glutamate N-acetyltransferase / amino-acid N-acetyltransferase: B6264_21425, B6264_26735, B6264_29410; N-acetylglutamate synthase: B6264_07895.
2. N-Acetyl-L-glutamate => N-Acetyl-L-glutamate 5-phosphate. ATP + N-Acetyl-L-glutamate <=> ADP + N-Acetyl-L-glutamate 5-phosphate (R02649, EC 2.7.2.8). Catalysed by acetylglutamate kinase: B6264_21430.
3. N-Acetyl-L-glutamate 5-phosphate => N-Acetyl-L-glutamate 5-semialdehyde. N-Acetyl-L-glutamate 5-semialdehyde + Orthophosphate + NADP+ <=> N-Acetyl-L-glutamate 5-phosphate + NADPH + H+ (R03443, EC 1.2.1.38). Catalysed by N-acetyl-gamma-glutamyl-phosphate reductase: B6264_21420.
4. N-Acetyl-L-glutamate 5-semialdehyde => N-Acetylornithine. N-Acetylornithine + 2-Oxoglutarate <=> N-Acetyl-L-glutamate 5-semialdehyde + L-Glutamate (R02283, EC 2.6.1.11). Catalysed by acetylornithine/N-succinyldiaminopimelate aminotransferase: B6264_21435.
5. N-Acetylornithine => L-Ornithine. N-Acetylornithine + L-Glutamate <=> L-Ornithine + N-Acetyl-L-glutamate (R02282, EC 2.3.1.35). Catalysed by glutamate N-acetyltransferase / amino-acid N-acetyltransferase: B6264_21425, B6264_26735, B6264_29410.

## Reaction sequence 4
1. 3-Methyl-2-oxobutanoic acid + Acetyl-CoA => alpha-Isopropylmalate. alpha-Isopropylmalate + CoA <=> Acetyl-CoA + 3-Methyl-2-oxobutanoic acid + H2O (R01213, EC 2.3.3.13). Catalysed by 2-isopropylmalate synthase: B6264_02235, B6264_05000, B6264_06400, B6264_17510.
2. alpha-Isopropylmalate => (2R,3S)-3-Isopropylmalate. alpha-Isopropylmalate <=> 2-Isopropylmaleate + H2O (R03968, EC 4.2.1.33). Catalysed by 3-isopropylmalate/(R)-2-methylmalate dehydratase large subunit: B6264_04995, B6264_06310; 3-isopropylmalate/(R)-2-methylmalate dehydratase small subunit: B6264_04990, B6264_06305. Then: (2R,3S)-3-Isopropylmalate <=> 2-Isopropylmaleate + H2O (R04001, EC 4.2.1.33). Catalysed by 3-isopropylmalate/(R)-2-methylmalate dehydratase large subunit: B6264_04995, B6264_06310; 3-isopropylmalate/(R)-2-methylmalate dehydratase small subunit: B6264_04990, B6264_06305.
3. (2R,3S)-3-Isopropylmalate => 4-Methyl-2-oxopentanoate. (2R,3S)-3-Isopropylmalate + NAD+ <=> (2S)-2-Isopropyl-3-oxosuccinate + NADH + H+ (R04426, EC 1.1.1.85). Catalysed by 3-isopropylmalate dehydrogenase: B6264_04980, B6264_06410. Then: 4-Methyl-2-oxopentanoate + CO2 <=> (2S)-2-Isopropyl-3-oxosuccinate (R01652). Non-enzymatic.

## Reaction sequence 5 (genes listed for only part of it)
1. L-Aspartate => 4-Phospho-L-aspartate. ATP + L-Aspartate <=> ADP + 4-Phospho-L-aspartate (R00480, EC 2.7.2.4). Catalysed by aspartate kinase: B6264_12565.
2. 4-Phospho-L-aspartate => L-Aspartate 4-semialdehyde. L-Aspartate 4-semialdehyde + Orthophosphate + NADP+ <=> 4-Phospho-L-aspartate + NADPH + H+ (R02291, EC 1.2.1.11). Catalysed by aspartate-semialdehyde dehydrogenase: B6264_12570, B6264_19365.
3. L-Aspartate 4-semialdehyde => L-2,4-Diaminobutanoate. L-Glutamate + L-Aspartate 4-semialdehyde <=> 2-Oxoglutarate + L-2,4-Diaminobutanoate (R06977, EC 2.6.1.76). Catalysed by diaminobutyrate-2-oxoglutarate transaminase: B6264_01480.
4. L-2,4-Diaminobutanoate => N(gamma)-Acetyldiaminobutyrate. Reaction R06978. No gene is listed for this step.
5. N(gamma)-Acetyldiaminobutyrate => Ectoine. Reaction R06979. No gene is listed for this step.

## Reaction sequence 6 (genes listed for only part of it)
1. Pyruvate => (R)-2-Methylmalate. Reaction R07399. No gene is listed for this step.
2. (R)-2-Methylmalate => 2-Methylmaleate. (R)-2-Methylmalate <=> 2-Methylmaleate + H2O (R03896, EC 4.2.1.35). Catalysed by 3-isopropylmalate/(R)-2-methylmalate dehydratase large subunit: B6264_04995, B6264_06310; 3-isopropylmalate/(R)-2-methylmalate dehydratase small subunit: B6264_04990, B6264_06305.
3. 2-Methylmaleate => D-erythro-3-Methylmalate. 2-Methylmaleate + H2O <=> D-erythro-3-Methylmalate (R03898, EC 4.2.1.35). Catalysed by 3-isopropylmalate/(R)-2-methylmalate dehydratase large subunit: B6264_04995, B6264_06310; 3-isopropylmalate/(R)-2-methylmalate dehydratase small subunit: B6264_04990, B6264_06305.
4. D-erythro-3-Methylmalate => 2-Oxobutanoate. 2-Oxobutanoate + CO2 + NADH + H+ <=> D-erythro-3-Methylmalate + NAD+ (R00994, EC 1.1.1.85). Catalysed by 3-isopropylmalate dehydrogenase: B6264_04980, B6264_06410.

## Further reactions
* 2-Oxoglutarate <=> L-Glutamate. L-Alanine + 2-Oxoglutarate <=> Pyruvate + L-Glutamate (R00258, EC 2.6.1.2). Catalysed by alanine-synthesizing transaminase: B6264_08245, B6264_20295.
* Links 2-Oxoglutarate + L-Phenylalanine and L-Glutamate + Phenylpyruvate. L-Phenylalanine + 2-Oxoglutarate <=> Phenylpyruvate + L-Glutamate (R00694, EC 2.6.1.1). Catalysed by aspartate aminotransferase: B6264_14090.
* Links 2-Oxoglutarate + L-Tyrosine and L-Glutamate + 3-(4-Hydroxyphenyl)pyruvate. L-Tyrosine + 2-Oxoglutarate <=> 3-(4-Hydroxyphenyl)pyruvate + L-Glutamate (R00734, EC 2.6.1.1). Catalysed by aspartate aminotransferase: B6264_14090.
* 2-Oxoglutarate => Succinyl-CoA. 2 Reduced ferredoxin + Succinyl-CoA + CO2 + 2 H+ <=> 2 Oxidized ferredoxin + 2-Oxoglutarate + CoA (R01197, EC 1.2.7.11, 1.2.7.3). Catalysed by 2-oxoglutarate/2-oxoacid ferredoxin oxidoreductase subunit alpha: B6264_08965; 2-oxoglutarate/2-oxoacid ferredoxin oxidoreductase subunit beta: B6264_08960.
* 2-Oxoglutarate => Succinyl-CoA. 2-Oxoglutarate + CoA + NAD+ <=> Succinyl-CoA + CO2 + NADH + H+ (R08549, EC 1.2.1.105). Catalysed by dihydrolipoyl dehydrogenase: B6264_18795, B6264_29490; multifunctional 2-oxoglutarate metabolism enzyme: B6264_07230.
* 2-Oxoadipate => Glutaryl-CoA. 2-Oxoadipate + CoA + NAD+ <=> Glutaryl-CoA + CO2 + NADH + H+ (R01933, EC 1.2.1.-). Catalysed by dihydrolipoyl dehydrogenase: B6264_18795, B6264_29490.
* Pyruvate => Acetyl-CoA. Pyruvate + CoA + NAD+ <=> Acetyl-CoA + CO2 + NADH + H+ (R00209, EC 1.2.1.104). Catalysed by pyruvate dehydrogenase E1 component: B6264_17880; dihydrolipoyl dehydrogenase: B6264_18795, B6264_29490; pyruvate dehydrogenase E2 component (dihydrolipoyllysine-residue acetyltransferase): B6264_18790.
* Pyruvate => Acetyl-CoA. 2 Reduced ferredoxin + Acetyl-CoA + CO2 + 2 H+ <=> 2 Oxidized ferredoxin + Pyruvate + CoA (R01196, EC 1.2.7.11). Catalysed by 2-oxoglutarate/2-oxoacid ferredoxin oxidoreductase subunit alpha: B6264_08965; 2-oxoglutarate/2-oxoacid ferredoxin oxidoreductase subunit beta: B6264_08960.
* 3-Methyl-2-oxobutanoic acid => 2-Methylpropanoyl-CoA. 3-Methyl-2-oxobutanoic acid + CoA + NAD+ <=> 2-Methylpropanoyl-CoA + CO2 + NADH + H+ (R01210, EC 1.2.1.25). Catalysed by 2-oxoisovalerate dehydrogenase E1 component subunit alpha: B6264_11220, B6264_11720; 2-oxoisovalerate dehydrogenase E1 component subunit beta: B6264_11215, B6264_11725; dihydrolipoyl dehydrogenase: B6264_18795, B6264_29490; 2-oxoisovalerate dehydrogenase E2 component (dihydrolipoyl transacylase): B6264_11730.
* 2-Oxobutanoate <=> (S)-2-Aminobutanoate. (S)-2-Aminobutanoate + 2-Oxoglutarate <=> 2-Oxobutanoate + L-Glutamate (R10991, EC 2.6.1.42). Catalysed by branched-chain amino acid aminotransferase: B6264_06405, B6264_21550.
* (S)-3-Methyl-2-oxopentanoic acid => (S)-2-Methylbutanoyl-CoA. (S)-3-Methyl-2-oxopentanoic acid + CoA + NAD+ <=> (S)-2-Methylbutanoyl-CoA + CO2 + NADH + H+ (R03171, EC 1.2.1.25). Catalysed by 2-oxoisovalerate dehydrogenase E1 component subunit alpha: B6264_11220, B6264_11720; 2-oxoisovalerate dehydrogenase E1 component subunit beta: B6264_11215, B6264_11725; dihydrolipoyl dehydrogenase: B6264_18795, B6264_29490; 2-oxoisovalerate dehydrogenase E2 component (dihydrolipoyl transacylase): B6264_11730.
* Oxaloacetate <=> L-Aspartate. L-Aspartate + 2-Oxoglutarate <=> Oxaloacetate + L-Glutamate (R00355, EC 2.6.1.1). Catalysed by aspartate aminotransferase: B6264_14090.
* alpha-Isopropylmalate => (2R,3S)-3-Isopropylmalate. (2R,3S)-3-Isopropylmalate <=> alpha-Isopropylmalate (R10170, EC 4.2.1.33). Catalysed by 3-isopropylmalate/(R)-2-methylmalate dehydratase large subunit: B6264_04995, B6264_06310; 3-isopropylmalate/(R)-2-methylmalate dehydratase small subunit: B6264_04990, B6264_06305.
* (2R,3S)-3-Isopropylmalate => 4-Methyl-2-oxopentanoate. (2R,3S)-3-Isopropylmalate + NAD+ <=> 4-Methyl-2-oxopentanoate + CO2 + NADH + H+ (R10052, EC 1.1.1.85). Catalysed by 3-isopropylmalate dehydrogenase: B6264_04980, B6264_06410.
* 4-Methyl-2-oxopentanoate <=> L-Leucine. L-Leucine + 2-Oxoglutarate <=> 4-Methyl-2-oxopentanoate + L-Glutamate (R01090, EC 2.6.1.42). Catalysed by branched-chain amino acid aminotransferase: B6264_06405, B6264_21550.
* 4-Methyl-2-oxopentanoate => 3-Methylbutanoyl-CoA. 4-Methyl-2-oxopentanoate + CoA + NAD+ <=> 3-Methylbutanoyl-CoA + CO2 + NADH + H+ (R01651, EC 1.2.1.25). Catalysed by 2-oxoisovalerate dehydrogenase E1 component subunit alpha: B6264_11220, B6264_11720; 2-oxoisovalerate dehydrogenase E1 component subunit beta: B6264_11215, B6264_11725; dihydrolipoyl dehydrogenase: B6264_18795, B6264_29490; 2-oxoisovalerate dehydrogenase E2 component (dihydrolipoyl transacylase): B6264_11730.
* 2-(2'-Methylthio)ethylmalic acid <=> 3-(2'-Methylthio)ethylmalic acid (R08620, EC 4.2.1.170). Catalysed by 3-isopropylmalate/(R)-2-methylmalate dehydratase large subunit: B6264_04995, B6264_06310.
* Links 2-Oxo-5-methylthiopentanoic acid and Homomethionine. 2-Oxo-5-methylthiopentanoic acid + L-Amino acid <=> Homomethionine + 2-Oxo acid (R08622, EC 2.6.1.-). Catalysed by branched-chain amino acid aminotransferase: B6264_06405, B6264_21550.
* 2-(3'-Methylthio)propylmalic acid <=> 3-(3'-Methylthio)propylmalic acid (R08624, EC 4.2.1.170). Catalysed by 3-isopropylmalate/(R)-2-methylmalate dehydratase large subunit: B6264_04995, B6264_06310.
* Links 2-Oxo-6-methylthiohexanoic acid and Dihomomethionine. 2-Oxo-6-methylthiohexanoic acid + L-Amino acid <=> Dihomomethionine + 2-Oxo acid (R08626, EC 2.6.1.-). Catalysed by branched-chain amino acid aminotransferase: B6264_06405, B6264_21550.
* 2-(4'-Methylthio)butylmalic acid <=> 3-(4'-Methylthio)butylmalic acid (R08628, EC 4.2.1.170). Catalysed by 3-isopropylmalate/(R)-2-methylmalate dehydratase large subunit: B6264_04995, B6264_06310.
* 2-(5'-Methylthio)pentylmalic acid <=> 3-(5'-Methylthio)pentylmalic acid (R08634, EC 4.2.1.170). Catalysed by 3-isopropylmalate/(R)-2-methylmalate dehydratase large subunit: B6264_04995, B6264_06310.
* 2-(6'-Methylthio)hexylmalic acid <=> 3-(6'-Methylthio)hexylmalic acid (R08641, EC 4.2.1.170). Catalysed by 3-isopropylmalate/(R)-2-methylmalate dehydratase large subunit: B6264_04995, B6264_06310.
* 2-(7'-Methylthio)heptylmalic acid <=> 3-(7'-Methylthio)heptylmalic acid (R08645, EC 4.2.1.170). Catalysed by 3-isopropylmalate/(R)-2-methylmalate dehydratase large subunit: B6264_04995, B6264_06310.

Name of this pathway: 2-Oxocarboxylic acid metabolism - Kitasatospora aureofaciens
KEGG pathway kau01210
Class: Pathway map

2-Oxocarboxylic acids, also called 2-oxo acids and alpha-keto acids, are the most elementary set of metabolites that includes pyruvate (2-oxopropanoate), 2-oxobutanoate, oxaloacetate (2-oxosuccinate) and 2-oxoglutarate. This diagram illustrates the architecture of chain extension and modification reaction modules for 2-oxocarboxylic acids. The chain extension module RM001 is a tricarboxylic pathway where acetyl-CoA derived carbon is used to extend the chain length by one. The chain modification modules RM002 (including RM032) and RM033, together with a reductive amination step (RC00006 or RC00036), generate basic and branched-chain amino acids, respectively. The modification module RM030 is used in the biosynthesis of glucosinolates, a class of plant secondary metabolites, for conversion to oxime followed by addition of thio-glucose moiety. Furthermore, the chain extension from 2-oxoadipate to 2-oxosuberate is followed by coenzyme B biosynthesis in methonogenic archaea.

## Modules complete in this genome
* Valine/isoleucine biosynthesis, pyruvate => valine / 2-oxobutanoate => isoleucine (M00019)
* Ornithine biosynthesis, glutamate => ornithine (M00028)
* Citrate cycle, first carbon oxidation, oxaloacetate => 2-oxoglutarate (M00010)
* Citrate cycle, second carbon oxidation, 2-oxoglutarate => oxaloacetate (M00011)
* Leucine biosynthesis, 2-oxoisovalerate => 2-oxoisocaproate (M00432)
* Pyruvate oxidation, pyruvate => acetyl-CoA (M00307)

## Related pathways
* Citrate cycle (TCA cycle); Arginine biosynthesis; Alanine, aspartate and glutamate metabolism; Glycine, serine and threonine metabolism; Cysteine and methionine metabolism; Valine, leucine and isoleucine biosynthesis; Lysine biosynthesis; Lysine degradation; Pyruvate metabolism; Propanoate metabolism; Methane metabolism
